# beta-Lactam resistance - Klebsiella pneumoniae subsp. pneumoniae NTUH-K2044 (serotype K1)
KEGG pathway kpu01501
Organism: Klebsiella pneumoniae subsp. pneumoniae NTUH-K2044 (serotype K1) (Prokaryotes > Bacteria > Enterobacteria > Klebsiella)
Derived from the reference map by orthology, which does not show that the pathway is active here.
Class: Human Diseases > Drug resistance: antimicrobial

The beta-lactam antibiotics are the most widely used group of antibiotics, which exert their effect by interfering with the structural crosslinking of peptidoglycans in bacterial cell walls. Over the past decades, a rapid increase in the number of beta-lactam-resistant clinical isolates is observed. Bacterial resistance to beta-lactam antibiotics can be achieved by any of the following strategies: producing inactivating enzymes called beta-lactamases, altering the beta-lactam targets of penicillin-binding proteins (PBPs), reducing transport of beta-lactams into the periplasmic space via changes in porins, and using the mechanisms for exclusion of beta-lactams by way of efflux pumps. Resistance may result from intrinsic properties of organisms, through gene mutations, and through plasmid- and transposon-specified genes.

Interactions and regulation (reference wiring, genes placed by orthology):
* Key: -> activation, -| inhibition, => induced expression, =| repressed expression, --- binding, -+- dissociation, ..> indirect effect, -/- lost interaction, ... state change.
* ompF -> beta-Lactam antibiotics
* beta-Lactam antibiotics -| mrcA; mrdA/KP1_2867 [mrdA]; ftsI/KP1_3464 [ftsI]; the complex of acrB/KP1_5407 [acrB]/KP1_1498 [acrB] + acrA/KP1_5406 [acrA] + tolC/KP1_5408 [oprM]/KP1_2489 [oprM]
* beta-Lactam antibiotics -> ampG; oppA group (oppA, mppA, oppB, oppC, oppD, oppF, KP1_1974 [oppA]) (indirect effect)
* oppA group -> nagZ (indirect effect)
* ampG -> nagZ (indirect effect)
* ompC -> beta-Lactam antibiotics
* blaSHV-11 -| beta-Lactam antibiotics

Genes:
* ompF (KP1_1929): outer membrane protein 1A/OmpK35 porin [K09476]
* ompC (KP1_3869): outer membrane porin protein C [K09475]
* ampG (KP1_1263): beta-lactamase synthesis regulator/muropeptide transporter [K08218]
* nagZ (KP1_2096): beta-hexosaminidase [K01207; EC 3.2.1.52]
* oppA (KP1_3308): oligopeptide ABC transport system periplasmic binding component [K15580]
* mppA (KP1_2356): putative transport periplasmic protein [K15580]
* KP1_1974: putative bacterial extracellular solute-binding protein [K15580]
* oppB (KP1_3307): oligopeptide ABC transport system permease component [K15581]
* oppC (KP1_3306): oligopeptide ABC transport system permease component [K15582]
* oppD (KP1_3305): oligopeptide ABC transport system ATP-binding component [K15583]
* oppF (KP1_3304): oligopeptide ABC transport system ATP-binding component [K10823]
* KP1_5406: putative secretion protein [K03585]
* acrA (KP1_1320): acriflavine resistance protein A [K03585]
* KP1_5407: acridine efflux pump [K18138]
* acrB (KP1_1319): acriflavine resistance protein B [K18138]
* KP1_1498: putative acridine efflux pump [K18138]
* KP1_5408: putative outer membrane efflux protein [K18139]
* KP1_2489: putative outer membrane efflux protein [K18139]
* tolC (KP1_4730): outer membrane channel precursor protein [K12340]
* mrcA (KP1_5097): bifunctional murein transglycosylase and transpeptidase [K05366; EC 2.4.99.28, 3.4.16.4]
* mrdA (KP1_1622): transpeptidase involved in peptidoglycan synthesis [K05515; EC 3.4.16.4]
* KP1_2867: peptidoglycan synthetase [K05515; EC 3.4.16.4]
* KP1_3464: division-specific transpeptidase [K03587; EC 3.4.16.4]
* ftsI (KP1_0906): division-specific transpeptidase [K03587; EC 3.4.16.4]
* blaSHV-11 (KP1_2635): extended-spectrum beta-lactamase SHV-11 [K18699; EC 3.5.2.6]
